# Cardiolipin Biosynthesis CL(20:4(5Z,8Z,11Z,14Z)/18:1(11Z)/22:5(4Z,7Z,10Z,13Z,16Z)/18:1(9Z)) (SMP0079842, PW080858)

Organism: Bos taurus
Category: Metabolite Pathway / Metabolic
Propagated by homology from SMP0029644

## Summary
Cardiolipin (CL) is an important component of the inner mitochondrial membrane where it constitutes about 20% of the total lipid composition. It is essential for the optimal function of numerous enzymes that are involved in mitochondrial energy metabolism. (Wikipedia) Cardiolipin biosynthesis occurs mainly in the mitochondria, but there also exists an alternative synthesis route for CDP-diacylglycerol that takes place in the endoplasmic reticulum. This second route may supplement this pathway. All membrane-localized enzymes are coloured dark green in the image. First, dihydroxyacetone phosphate (or glycerone phosphate) from glycolysis is used by the cytosolic enzyme glycerol-3-phosphate dehydrogenase [NAD(+)] to synthesize sn-glycerol 3-phosphate. Second, the mitochondrial outer membrane enzyme glycerol-3-phosphate acyltransferase esterifies an acyl-group to the sn-1 position of sn-glycerol 3-phosphate to form 1-acyl-sn-glycerol 3-phosphate (lysophosphatidic acid or LPA). Third, the enzyme 1-acyl-sn-glycerol-3-phosphate acyltransferase converts LPA into phosphatidic acid (PA or 1,2-diacyl-sn-glycerol 3-phosphate) by esterifying an acyl-group to the sn-2 position of the glycerol backbone. PA is then transferred to the inner mitochondrial membrane to continue cardiolipin synthesis. Fourth, magnesium-dependent phosphatidate cytidylyltransferase catalyzes the conversion of PA into CDP-diacylglycerol. Fifth, CDP-diacylglycerol--glycerol-3-phosphate 3-phosphatidyltransferase synthesizes phosphatidylglycerophosphate (PGP). Sixth, phosphatidylglycerophosphatase and protein-tyrosine phosphatase dephosphorylates PGP to form phosphatidylglycerol (PG). Last, cardiolipin synthase catalyzes the synthesis of cardiolipin by transferring a phosphatidyl group from a second CDP-diacylglycerol to PG. It requires a divalent metal cation cofactor.

## Steps
1. NADH + Dihydroxyacetone phosphate + Hydrogen Ion => NAD + Glycerol 3-phosphate; enzyme: Glycerol-3-phosphate dehydrogenase [NAD(+)], cytoplasmic (GPD1)
2. Arachidonyl-CoA + Glycerol 3-phosphate => Coenzyme A + LPA(20:4(5Z,8Z,11Z,14Z)/0:0); enzyme: Dihydroxyacetone phosphate acyltransferase (GNPAT)
3. LPA(20:4(5Z,8Z,11Z,14Z)/0:0) + cis-Vaccenoyl-CoA => Coenzyme A + PA(20:4(5Z,8Z,11Z,14Z)/18:1(11Z)); enzyme: 1-acyl-sn-glycerol-3-phosphate acyltransferase delta (AGPAT4)
4. Transport: PA(20:4(5Z,8Z,11Z,14Z)/18:1(11Z)) [Mitochondrial Outer Membrane] => PA(20:4(5Z,8Z,11Z,14Z)/18:1(11Z)) [Mitochondrial Inner Membrane]
5. Cytidine triphosphate + PA(20:4(5Z,8Z,11Z,14Z)/18:1(11Z)) => CDP-DG(20:4(5Z,8Z,11Z,14Z)/18:1(11Z)) + Pyrophosphate; enzyme: Phosphatidate cytidylyltransferase 2 (CDS2); EC 2.7.7.41
6. CDP-DG(20:4(5Z,8Z,11Z,14Z)/18:1(11Z)) + Glycerol 3-phosphate => Cytidine monophosphate + PGP(20:4(5Z,8Z,11Z,14Z)/18:1(11Z)); enzyme: CDP-diacylglycerol--glycerol-3-phosphate 3-phosphatidyltransferase, mitochondrial (PGS1); EC 2.7.8.5
7. Water + PGP(20:4(5Z,8Z,11Z,14Z)/18:1(11Z)) => Phosphate + PG(20:4(5Z,8Z,11Z,14Z)/18:1(11Z)); enzyme: Protein tyrosine phosphatase, mitochondrial 1 (PTPMT1)
8. CDP-DG(22:5(4Z,7Z,10Z,13Z,16Z)/18:1(9Z)) + PG(20:4(5Z,8Z,11Z,14Z)/18:1(11Z)) => Cytidine monophosphate + CL(20:4(5Z,8Z,11Z,14Z)/18:1(11Z)/22:5(4Z,7Z,10Z,13Z,16Z)/18:1(9Z)); enzyme: CRLS1 protein (CRLS1)

## Linked pathways
Glycolysis via Dihydroxyacetone phosphate

## Proteins
Glycerol-3-phosphate dehydrogenase [NAD(+)], cytoplasmic (GPD1, Q5EA88); Phosphatidate cytidylyltransferase 2 (CDS2, A0JNC1); Dihydroxyacetone phosphate acyltransferase (GNPAT, A4IF87); CDP-diacylglycerol--glycerol-3-phosphate 3-phosphatidyltransferase, mitochondrial (PGS1, Q2KJ28); CRLS1 protein (CRLS1, A5PJS7); Protein tyrosine phosphatase, mitochondrial 1 (PTPMT1, Q2NKZ7); 1-acyl-sn-glycerol-3-phosphate acyltransferase delta (AGPAT4, Q5E9R2)

## Metabolites
Arachidonyl-CoA; CDP-DG(20:4(5Z,8Z,11Z,14Z)/18:1(11Z)); CDP-DG(22:5(4Z,7Z,10Z,13Z,16Z)/18:1(9Z)); CL(20:4(5Z,8Z,11Z,14Z)/18:1(11Z)/22:5(4Z,7Z,10Z,13Z,16Z)/18:1(9Z)); Coenzyme A; Cytidine monophosphate; Cytidine triphosphate; Dihydroxyacetone phosphate; Glycerol 3-phosphate; Hydrogen Ion; LPA(20:4(5Z,8Z,11Z,14Z)/0:0); NAD; NADH; PA(20:4(5Z,8Z,11Z,14Z)/18:1(11Z)); PG(20:4(5Z,8Z,11Z,14Z)/18:1(11Z)); PGP(20:4(5Z,8Z,11Z,14Z)/18:1(11Z)); Phosphate; Pyrophosphate; Water; cis-Vaccenoyl-CoA

## References
PMID 22409430, PMID 16305752, PMID 19393038